L-methionine degradation II in an organism or community that the file does not name
Subsystem of SRR22360841_bin.2 (ParkinsonLab/Chicken_microbiome), a genome-scale metabolic model of an organism or community that the file does not name. It holds 4 reactions and 1 gene.

reaction | equation | compartment | EC | gene rule | PMID
L-methionine methanethiol-lyase (deaminating;2-oxobutanoate-forming) | H2O + L-Methionine → MTTL + NH3 + 2-Oxobutyrate | cytosol | 4.4.1.11 | k141_4463_2769_1525 | -
Selenomethionine methanethiol-lyase (deaminating) | H2O + Selenomethionine ⇌ NH3 + 2-Oxobutyrate + Methaneselenol | cytosol | 4.4.1.11 | k141_4463_2769_1525 | -
L-methionine methanethiol-lyase | L-Methionine ⇌ MTTL + 2-Aminobut-2-enoate | cytosol | 4.4.1.11 | k141_4463_2769_1525 | -
2-Aminobut-2-enoate aminohydrolase (spontaneous) | H2O + 2-Aminobut-2-enoate → NH3 + 2-Oxobutyrate | cytosol | 4.4.1.11 | k141_4463_2769_1525 | -